Murein Recycling in an organism or community that the file does not name
Subsystem of AA2 (Toepfer-Lab/C7-maize-syncom), a genome-scale metabolic model of an organism or community that the file does not name. It holds 27 reactions and 36 genes.
The model file names no subsystems; reactions are grouped by the subsystem or pathway that their identifiers have in BiGG, VMH, KEGG or MetaCyc, so a group may be only a fragment of its pathway.

1. Murein D,D-endopeptidase (murein3px4p) (periplasm) (MDDEP2pp)
   H2O + Two disacharide linked murein units, tripeptide crosslinked tetrapeptide (A2pm->D-ala) (middle of chain) => Two linked disacharide tetrapeptide and tripeptide murein units (uncrosslinked, middle of chain)  (periplasm)
   Genes: WP_064320995.1 or WP_079212350.1 or WP_079213617.1

2. Murein lytic transglycosylase (murein4p3p) (periplasm) (MLTGY2pp)
   Two linked disacharide tetrapeptide and tripeptide murein units (uncrosslinked, middle of chain) => N-Acetyl-D-glucosamine(anhydrous)N-Acetylmuramyl-tripeptide + N-Acetyl-D-glucosamine(anhydrous)N-Acetylmuramyl-tetrapeptide  (periplasm)
   Genes: WP_007877180.1 or WP_079211339.1 or WP_079211584.1 or WP_079212466.1 or WP_079212553.1 or WP_161492455.1 or WP_247645080.1

3. N-Acetyl-D-glucosamine(anhydrous)N-Acetylmuramyl-tripeptide amidase (periplasm) (AGM3PApp)
   N-Acetyl-D-glucosamine(anhydrous)N-Acetylmuramyl-tripeptide + H2O => L-alanine-D-glutamate-meso-2,6-diaminoheptanedioate + N-Acetyl-D-glucosamine(anhydrous)N-Acetylmuramic acid  (periplasm)
   Genes: WP_079212085.1 or WP_113485305.1

4. Tripeptide (LalaDgluMdap) transport via ABC system (periplasm) (3PEPTabcpp)
   L-alanine-D-glutamate-meso-2,6-diaminoheptanedioate [periplasm] + ATP [cytosol] + H2O [cytosol] => L-alanine-D-glutamate-meso-2,6-diaminoheptanedioate [cytosol] + ADP [cytosol] + H+ [cytosol] + Phosphate [cytosol]
   Genes: WP_079211330.1 or WP_079211331.1 or WP_079211333.1 or WP_079212527.1 or (WP_079211331.1 and WP_079212527.1) or (WP_007878250.1 and WP_007879123.1 and WP_079212480.1 and WP_079213841.1) or (WP_007878248.1 and WP_007878250.1 and WP_007879123.1 and WP_064321705.1 and WP_079213841.1) or (WP_007878248.1 and WP_007878250.1 and WP_007879123.1 and WP_079210600.1 and WP_079213841.1)

5. L-alanyl-gamma-D-glutamyl-meso-diaminopimelate hydrolase (LADGMDH)
   L-alanine-D-glutamate-meso-2,6-diaminoheptanedioate + H2O => Meso-2,6-Diaminoheptanedioate + L-alanine-D-glutamate  (cytosol)

6. L-alanyl-gamma-glutamate epimerase (ALAGLUE), EC 5.1.1.20
   L-alanine-D-glutamate <=> L-alanine-L-glutamate  (cytosol)
   Genes: WP_064320609.1

7. L-alanyl-gamma-L-glutamate peptidase (LALGP), EC 3.4.13.18
   L-alanine-L-glutamate + H2O => L-Alanine + L-Glutamate  (cytosol)
   Genes: WP_079211221.1 or WP_079211676.1 or WP_079211709.1

8. GlcNAc-anhMurNAc transport in via proton symport (periplasm) (AGMt2pp)
   N-Acetyl-D-glucosamine(anhydrous)N-Acetylmuramic acid [periplasm] + H+ [periplasm] => N-Acetyl-D-glucosamine(anhydrous)N-Acetylmuramic acid [cytosol] + H+ [cytosol]
   Genes: WP_079213663.1

9. N-Acetyl-D-glucosamine(anhydrous)N-Acetylmuramyl beta -1,4-N-acetylglucosaminidase (AGMH)
   N-Acetyl-D-glucosamine(anhydrous)N-Acetylmuramic acid + H2O => N-Acetyl-D-glucosamine + 1,6-anhydrous-N-Acetylmuramate  (cytosol)

10. N-acetylglucosamine kinase (ACGAMK), EC 2.7.1.59
   N-Acetyl-D-glucosamine + ATP => N-Acetyl-D-glucosamine 6-phosphate + ADP + H+  (cytosol)
   Genes: WP_247645138.1

11. 1,6-anhydrous-N-Acetylmuramate kinase (ANHMK)
   1,6-anhydrous-N-Acetylmuramate + ATP + H2O => N-acetylmuramate 6-phosphate + ADP + H+  (cytosol)
   Genes: WP_079211813.1

12. GlcNAc-anhMurNAc tripeptide transport in via proton symport (periplasm) (AGM3Pt2pp)
   N-Acetyl-D-glucosamine(anhydrous)N-Acetylmuramyl-tripeptide [periplasm] + H+ [periplasm] => N-Acetyl-D-glucosamine(anhydrous)N-Acetylmuramyl-tripeptide [cytosol] + H+ [cytosol]
   Genes: WP_079213663.1

13. N-Acetyl-D-glucosamine(anhydrous)N-Acetylmuramyl-tripeptide amidase (AGM3PA)
   N-Acetyl-D-glucosamine(anhydrous)N-Acetylmuramyl-tripeptide + H2O => L-alanine-D-glutamate-meso-2,6-diaminoheptanedioate + N-Acetyl-D-glucosamine(anhydrous)N-Acetylmuramic acid  (cytosol)

14. N-Acetyl-D-glucosamine(anhydrous)N-Acetylmuramyl-tetrapeptide amidase (periplasm) (AGM4PApp)
   N-Acetyl-D-glucosamine(anhydrous)N-Acetylmuramyl-tetrapeptide + H2O => L-alanine-D-glutamate-meso-2,6-diaminoheptanedioate-D-alanine + N-Acetyl-D-glucosamine(anhydrous)N-Acetylmuramic acid  (periplasm)
   Genes: WP_079212085.1 or WP_113485305.1

15. Tetrapeptide (LalaDgluMdapDala) transport via ABC system (periplasm) (4PEPTabcpp)
   L-alanine-D-glutamate-meso-2,6-diaminoheptanedioate-D-alanine [periplasm] + ATP [cytosol] + H2O [cytosol] => L-alanine-D-glutamate-meso-2,6-diaminoheptanedioate-D-alanine [cytosol] + ADP [cytosol] + H+ [cytosol] + Phosphate [cytosol]
   Genes: WP_079211330.1 or WP_079211331.1 or WP_079211333.1 or WP_079212527.1 or (WP_079211331.1 and WP_079212527.1) or (WP_007878248.1 and WP_007878250.1 and WP_007879123.1 and WP_079213841.1) or (WP_007878248.1 and WP_007878250.1 and WP_007879123.1 and WP_064321705.1 and WP_079213841.1) or (WP_007878250.1 and WP_007879123.1 and WP_064321705.1 and WP_079212480.1 and WP_079213841.1)

16. UDP-N-acetylmuramate:L-alanyl-gamma-D-glutamyl-meso-diaminopimelate-D-alanine ligase (UM4PL)
   L-alanine-D-glutamate-meso-2,6-diaminoheptanedioate-D-alanine + ATP + UDP-N-acetylmuramate => ADP + H+ + Phosphate + UDP-N-acetylmuramoyl-L-alanyl-D-gamma-glutamyl-meso-2,6-diaminopimelate-D-alanine  (cytosol)

17. UDP-N-acetylmuramoyl-L-alanyl-D-gamma-glutamyl-meso-2,6-diaminopimelate-D-alanine L,D-carboxypeptidase (UM4PCP)
   H2O + UDP-N-acetylmuramoyl-L-alanyl-D-gamma-glutamyl-meso-2,6-diaminopimelate-D-alanine => D-Alanine + UDP-N-acetylmuramoyl-L-alanyl-D-gamma-glutamyl-meso-2,6-diaminopimelate  (cytosol)

18. GlcNAc-anhMurNAc tetrapeptide transport in via proton symport (periplasm) (AGM4Pt2pp)
   N-Acetyl-D-glucosamine(anhydrous)N-Acetylmuramyl-tetrapeptide [periplasm] + H+ [periplasm] => N-Acetyl-D-glucosamine(anhydrous)N-Acetylmuramyl-tetrapeptide [cytosol] + H+ [cytosol]
   Genes: WP_079213663.1

19. N-Acetyl-D-glucosamine(anhydrous)N-Acetylmuramyl-tetrapeptide amidase (AGM4PA)
   N-Acetyl-D-glucosamine(anhydrous)N-Acetylmuramyl-tetrapeptide + H2O => L-alanine-D-glutamate-meso-2,6-diaminoheptanedioate-D-alanine + N-Acetyl-D-glucosamine(anhydrous)N-Acetylmuramic acid  (cytosol)

20. Murein D,D-endopeptidase (murein5px4p) (periplasm) (MDDEP3pp)
   H2O + Two disacharide linked murein units, pentapeptide crosslinked tetrapeptide (A2pm->D-ala) (middle of chain) => Two linked disacharide pentapeptide and tetrapeptide murein units (uncrosslinked, middle of chain)  (periplasm)
   Genes: WP_064320995.1 or WP_079212350.1 or WP_079213617.1

21. Murein D,D-endopeptidase (murein4px4px4p) (periplasm) (MDDEP4pp)
   H2O + Three disacharide linked murein units (tetrapeptide crosslinked tetrapeptide (A2pm->D-ala) & tetrapeptide corsslinked tetrapeptide (A2pm->D-ala)) (middle of chain) => Three disacharide linked murein units (tetrapeptide crosslinked tetrapeptide (A2pm->D-ala), one uncrosslinked tetrapaptide) (middle of chain)  (periplasm)
   Genes: WP_064320995.1 or WP_079212350.1 or WP_079213617.1

22. Murein lytic transglycosylase (murein4px4p4p) (periplasm) (MLTGY4pp)
   Three disacharide linked murein units (tetrapeptide crosslinked tetrapeptide (A2pm->D-ala), one uncrosslinked tetrapaptide) (middle of chain) => N-Acetyl-D-glucosamine(anhydrous)N-Acetylmuramyl-tetrapeptide + Two disacharide linked murein units, tetrapeptide corsslinked tetrapeptide (A2pm->D-ala) (middle of chain)  (periplasm)
   Genes: WP_007877180.1 or WP_079211339.1 or WP_079211584.1 or WP_079212466.1 or WP_079212553.1 or WP_161492455.1 or WP_247645080.1

23. Murein D,D-endopeptidase (murein4px4p) (periplasm) (MDDEP1pp)
   H2O + Two disacharide linked murein units, tetrapeptide corsslinked tetrapeptide (A2pm->D-ala) (middle of chain) => Two linked disacharide tetrapeptide murein units (uncrosslinked, middle of chain)  (periplasm)
   Genes: WP_064320995.1 or WP_079212350.1 or WP_079213617.1

24. Murein lytic transglycosylase (murein4p4p) (periplasm) (MLTGY1pp)
   Two linked disacharide tetrapeptide murein units (uncrosslinked, middle of chain) => 2 N-Acetyl-D-glucosamine(anhydrous)N-Acetylmuramyl-tetrapeptide  (periplasm)
   Genes: WP_007877180.1 or WP_079211339.1 or WP_079211584.1 or WP_079212466.1 or WP_079212553.1 or WP_161492455.1 or WP_247645080.1

25. Murein L,D-endopeptidase (murein3px3p) (periplasm) (MLDEP1pp)
   H2O + Two disacharide linked murein units, tripeptide crosslinked tripeptide (A2pm->A2pm) (middle of chain) => Two linked disacharide tripeptide murein units (uncrosslinked, middle of chain)  (periplasm)
   Genes: WP_007873254.1 or WP_064320514.1 or WP_064320995.1 or WP_079212292.1 or WP_079212334.1 or WP_079213934.1 or WP_247645145.1

26. Murein lytic transglycosylase (murein3p3p) (periplasm) (MLTGY3pp)
   Two linked disacharide tripeptide murein units (uncrosslinked, middle of chain) => 2 N-Acetyl-D-glucosamine(anhydrous)N-Acetylmuramyl-tripeptide  (periplasm)
   Genes: WP_007877180.1 or WP_079211339.1 or WP_079211584.1 or WP_079212466.1 or WP_079212553.1 or WP_161492455.1 or WP_247645080.1

27. Murein L,D-endopeptidase (murein5px3p) (periplasm) (MLDEP2pp)
   H2O + Two disacharide linked murein units, pentapeptide corsslinked tripeptide (A2pm->A2pm) (middle of chain) => Two linked disacharide pentapeptide and tripeptide murein units (uncrosslinked, middle of chain)  (periplasm)
   Genes: WP_007873254.1 or WP_064320514.1 or WP_064320995.1 or WP_079212292.1 or WP_079212334.1 or WP_079213934.1 or WP_247645145.1